Propanoate metabolism in Enterococcus faecium VAN 476
Subsystem of AGORA2 Enterococcus faecium VAN 476, a genome-scale metabolic model of Enterococcus faecium VAN 476, version 2.01. It holds 4 reactions and 4 genes.

- Acetoacetate + ATP + CoA -> Acetoacetyl-CoA + AMP + Diphosphate in the cytosol. Acetoacetyl Coenzyme A:Acetate Coa-Transferase (EC 6.2.1.16), encoded by unknown gene and WOY_RS10900.
- 2-Oxobutanoate + CoA -> Formate + Propanoyl-CoA in the cytosol. 2-Oxobutanoate formate lyase (EC 2.3.1.54), encoded by WOY_RS12085.
- phosphate + Propanoyl-CoA -> CoA + Propanoyl phosphate in the cytosol. Phosphate acetyltransferase (EC 2.3.1.8), encoded by WOY_RS07275.
- ADP + Propanoyl phosphate <-> ATP + Propionate in the cytosol. Propionate kinase (EC 2.7.2.1), encoded by WOY_RS14345.